Burkholderia cepacia R1808 SEED model (ModelSEED/ProjectNotebooks): Proline Synthesis
Organism: Burkholderia cepacia
5 reactions and 4 genes.

- ATP + L-Glutamate + H+ <=> ADP + L-Glutamyl 5-phosphate in the cytosol. ATP:L-glutamate 5-phosphotransferase (EC 2.7.2.11), encoded by peg.3672.
- NADPH + L-Glutamyl 5-phosphate => NADP + Phosphate + L-Glutamate5-semialdehyde in the cytosol. L-Glutamate-5-semialdehyde:NADP+ 5-oxidoreductase (phosphorylationg) (EC 1.2.1.41), encoded by peg.3739.
- NAD + L-Proline <=> NADH + H+ + 1-Pyrroline-5-carboxylate in the cytosol. L-Proline:NAD+ 5-oxidoreductase (EC 1.5.1.2), encoded by peg.4603.
- NADP + L-Proline <=> NADPH + H+ + 1-Pyrroline-5-carboxylate in the cytosol. L-Proline:NADP+ 5-oxidoreductase (EC 1.5.1.2), encoded by peg.4603.
- H2O + NADP + L-Glutamate <=> NADPH + NH3 + 2-Oxoglutarate + H+ in the cytosol. L-Glutamate:NADP+ oxidoreductase (deaminating) (EC 1.4.1.3), encoded by peg.3748.

Genes: peg.3672, peg.4603, peg.3739, peg.3748